Cardiolipin Biosynthesis CL(8:0/16:0/a-17:0/a-25:0) (SMP0314236)

Organism: Mus musculus
Category: Metabolite Pathway / Metabolic

Reactions among these elements:
1. Dihydroxyacetone phosphate + NADH => Glycerol 3-phosphate + NAD; enzyme: Glycerol-3-phosphate dehydrogenase [NAD(+)], cytoplasmic (Gpd1)
2. Octanoyl-CoA + Glycerol 3-phosphate => Coenzyme A + LysoPA(8:0/0:0); enzyme: Glycerol-3-phosphate acyltransferase (Gpam)

Proteins:
Glycerol-3-phosphate dehydrogenase [NAD(+)], cytoplasmic (Gpd1, P13707); Glycerol-3-phosphate dehydrogenase [NAD(+)], cytoplasmic (Gpd1, Q5DTS5); 1-Acyl-sn-glycerol-3-phosphate acyltransferase epsilon (Agpat5, Q9D1E8); 1-acyl-sn-glycerol-3-phosphate acyltransferase epsilon (Agpat5, Q8CGN6); Phosphatidate cytidylyltransferase 2 (Cds2, Q99L43); Phosphatidate cytidylyltransferase 2 (Cds2, Q6NSU1); CDP-diacylglycerol--glycerol-3-phosphate 3-phosphatidyltransferase, mitochondrial (Pgs1, Q8BHF7); CDP-diacylglycerol--glycerol-3-phosphate 3-phosphatidyltransferase, mitochondrial (Pgs1, Q8R4R7); Phosphatidylglycerophosphatase and protein-tyrosine phosphatase 1 (Ptpmt1, Q66GT5); Phosphatidylglycerophosphatase and protein-tyrosine phosphatase 1 (Ptpmt1, Q9D622); Glycerol-3-phosphate acyltransferase; Cardiolipin synthase

Genes in the diagram:
Gpam, Crls1

Metabolites:
CDP-DG(a-17:0/a-25:0); Coenzyme A; Cytidine monophosphate; Cytidine triphosphate; Dihydroxyacetone phosphate; Glycerol 3-phosphate; Hydrogen Ion; LysoPA(8:0/0:0); NAD; NADH; Octanoyl-CoA; PA(8:0/16:0); PG(16:0/16:0); Phosphate; Pyrophosphate; Water

Description:
Cardiolipin (CL) is an important component of the inner mitochondrial membrane where it constitutes about 20% of the total lipid composition. It is essential for the optimal function of numerous enzymes that are involved in mitochondrial energy metabolism (Wikipedia). Cardiolipin biosynthesis occurs mainly in the mitochondria, but there also exists an alternative synthesis route for CDP-diacylglycerol that takes place in the endoplasmic reticulum. This second route may supplement this pathway. All membrane-localized enzymes are coloured dark green in the image. First, dihydroxyacetone phosphate (or glycerone phosphate) from glycolysis is used by the cytosolic enzyme glycerol-3-phosphate dehydrogenase [NAD(+)] to synthesize sn-glycerol 3-phosphate. Second, the mitochondrial outer membrane enzyme glycerol-3-phosphate acyltransferase esterifies an acyl-group to the sn-1 position of sn-glycerol 3-phosphate to form 1-acyl-sn-glycerol 3-phosphate (lysophosphatidic acid or LPA). Third, the enzyme 1-acyl-sn-glycerol-3-phosphate acyltransferase converts LPA into phosphatidic acid (PA or 1,2-diacyl-sn-glycerol 3-phosphate) by esterifying an acyl-group to the sn-2 position of the glycerol backbone. PA is then transferred to the inner mitochondrial membrane to continue cardiolipin synthesis. Fourth, magnesium-dependent phosphatidate cytidylyltransferase catalyzes the conversion of PA into CDP-diacylglycerol. Fifth, CDP-diacylglycerol--glycerol-3-phosphate 3-phosphatidyltransferase synthesizes phosphatidylglycerophosphate (PGP). Sixth, phosphatidylglycerophosphatase and protein-tyrosine phosphatase dephosphorylates PGP to form phosphatidylglycerol (PG). Last, cardiolipin synthase catalyzes the synthesis of cardiolipin by transferring a phosphatidyl group from a second CDP-diacylglycerol to PG. It requires a divalent metal cation cofactor.

References:
PMID 3027100, PMID 3755721, PMID 3015943, PMID 1721057, PMID 16682971, PMID 16141072